A KEGG organism pathway
Organism: Acidithiobacillus ferrooxidans ATCC 23270 (Prokaryotes > Bacteria > other Pseudomonadota > Acidithiobacillus)
Derived from the reference map by orthology, which does not show that the pathway is active here.

Reactions:
  5-Oxopentanoate <=> Glutarate. 5-Oxopentanoate + NAD+ + H2O <=> Glutarate + NADH + H+ (R02401, EC 1.2.1.20). Catalysed by succinate-semialdehyde dehydrogenase / glutarate-semialdehyde dehydrogenase: AFE_1546.
  D-Lysine <=> 6-Amino-2-oxohexanoate (R13034). Catalysed by D-lysine oxidase: AFE_0720.
  Enzyme N6-(dihydrolipoyl)lysine => Enzyme N6-(lipoyl)lysine. Enzyme N6-(dihydrolipoyl)lysine + NAD+ <=> Enzyme N6-(lipoyl)lysine + NADH + H+ (R07618, EC 1.8.1.4). Catalysed by dihydrolipoyl dehydrogenase: AFE_0958, AFE_1893, pdhC (AFE_3068).

This pathway is Lysine degradation - Acidithiobacillus ferrooxidans ATCC 23270.
KEGG pathway afr00310
Class: Metabolism > Amino acid metabolism
